Sphingolipid metabolism in Homo sapiens
Subsystem of Recon205_20150128 (opencobra/cobratoolbox), a genome-scale metabolic model of Homo sapiens. It holds 83 reactions and 50 genes.

1. Lactosylceramide 4-alpha-galactosyltransferase, EC 2.4.1.228
   galactosyl glucosyl ceramide + UDP-D-galactose(2-) → H+ + trihexosyl ceramide + UDP  (cytosol)
   Genes: A4GALT
   Evidence: PMID 10748143
   Note: EC: 2.4.1.228 NJ

2. Arylsulfatase A, EC 3.1.6.8
   H2O + sulfatide galactocerebroside → H+ + D-galactosyl-N-acylsphingosine + sulfate  (lysosome)
   Genes: ARSA
   Evidence: PMID 2562955

3. Galactocerebrosidase, EC 3.2.1.46
   H2O + D-galactosyl-N-acylsphingosine → N-acylsphingosine + D-Galactose  (lysosome)
   Genes: GALC
   Evidence: PMID 7601472

4. N-acylsphingosine amidohydrolase, EC 3.5.1.23
   H2O + N-acylsphingosine → R total + sphingosine(1+)  (lysosome)
   Genes: (ASAH1) or (ASAH1)
   Evidence: PMID 8955159

5. UDP-GlcNAc:betaGal beta-1,3-N-acetylglucosaminyltransferase 3, Golgi apparatus
   UDP-D-galactose(2-) + D-glucosyl-N-acylsphingosine → galactosyl glucosyl ceramide + H+ + UDP  (Golgi apparatus)
   Genes: B3GNT3

6. Lactosylceramide 4-alpha-galactosyltransferase, EC 2.4.1.228
   galactosyl glucosyl ceramide + UDP-D-galactose(2-) → H+ + trihexosyl ceramide + UDP  (Golgi apparatus)
   Genes: A4GALT
   Evidence: PMID 10747952, 10748143
   Note: EC: 2.4.1.228 NJ

7. Beta-1,3-galactosyltransferase 3, EC 2.4.1.79
   trihexosyl ceramide + UDP-N-acetyl-D-galactosamine(2-) → H+ + UDP + globoside  (Golgi apparatus)
   Genes: (B3GALNT1) or (B3GALNT1) or (B3GALNT1) or (B3GALNT1)

8. Beta-1,3-galactosyltransferase 5
   UDP-D-galactose(2-) + globoside → H+ + UDP + galactosylgloboside  (Golgi apparatus)
   Genes: (B3GALT5) or (B3GALT5) or (B3GALT5) or (B3GALT5) or (B3GALT5)

9. UDP-GlcNAc:betaGal beta-1,3-N-acetylglucosaminyltransferase 3, Golgi apparatus
   UDP-N-acetyl-alpha-D-glucosamine(2-) + galactosylgloboside → H+ + UDP + GlcNAc-Gal globoside  (Golgi apparatus)
   Genes: B3GNT3

10. UDP-GlcNAc:betaGal beta-1,3-N-acetylglucosaminyltransferase 3, Golgi apparatus
   UDP-D-galactose(2-) + GlcNAc-Gal globoside → H+ + UDP + Gal-GlcNAc-Gal globoside  (Golgi apparatus)
   Genes: B3GNT3

11. Galactoside 2-alpha-L-fucosyltransferase 1, EC 2.4.1.69
   galactosylgloboside + GDP-L-fucose(2-) → H+ + GDP + fucosyl galactosylgloboside  (Golgi apparatus)
   Genes: FUT1

12. Beta-galactoside alpha-2,3-sialyltransferase, Golgi apparatus, EC 2.4.99.4
   galactosylgloboside + CMP-N-acetyl-beta-neuraminate(2-) → H+ + CMP + sialyl galactosylgloboside  (Golgi apparatus)
   Genes: ST3GAL2
   Evidence: PMID 9266697

13. Alpha-N-acetylgalactosaminide alpha-2,6-sialyltransferase 2, EC 2.4.99.7
   CMP-N-acetyl-beta-neuraminate(2-) + sialyl galactosylgloboside → H+ + sialyl (1,3) sialyl (2,6) galactosylgloboside + CMP  (Golgi apparatus)
   Genes: ST6GALNAC2

14. Alpha-N-acetylgalactosaminide alpha-2,6-sialyltransferase 2, EC 2.4.99.7
   CMP-N-acetyl-beta-neuraminate(2-) + sialyl galactosylgloboside → H+ + sialyl (2,3) sialyl (2,6) galactosylgloboside + CMP  (Golgi apparatus)
   Genes: ST6GALNAC2

15. Beta-galactoside alpha-2,3-sialyltransferase, EC 2.4.99.8
   CMP-N-acetyl-beta-neuraminate(2-) + sialyl galactosylgloboside → H+ + disialyl galactosylgloboside + CMP  (Golgi apparatus)
   Genes: ST8SIA1
   Evidence: PMID 9199191

16. UDP-GlcNAc:betaGal beta-1,3-N-acetylglucosaminyltransferase 3, Golgi apparatus
   N-acetyl-D-galactosamine + globoside → beta GalNAc globoside + H2O  (Golgi apparatus)
   Genes: B3GNT3

17. globoside alpha-1,3-N-acetylgalactosaminyltransferase 1, EC 2.4.1.88
   UDP-N-acetyl-D-galactosamine(2-) + globoside → H+ + UDP + alpha GalNAc globoside  (Golgi apparatus)
   Genes: GBGT1
   Evidence: PMID 10506200

18. UDP-GlcNAc:betaGal beta-1,3-N-acetylglucosaminyltransferase 3, Golgi apparatus
   UDP-D-galactose(2-) + trihexosyl ceramide → H+ + UDP + Gal-Gal-Gal-Glc-Cer  (Golgi apparatus)
   Genes: B3GNT3

19. UDP-GlcNAc:betaGal beta-1,3-N-acetylglucosaminyltransferase 3, Golgi apparatus
   UDP-D-galactose(2-) + Gal-Gal-Gal-Glc-Cer → H+ + UDP + Gal-Gal-Gal-Gal-Glc-Cer  (Golgi apparatus)
   Genes: B3GNT3

20. UDP-GlcNAc:betaGal beta-1,3-N-acetylglucosaminyltransferase 3, Golgi apparatus
   UDP-D-galactose(2-) + Gal-Gal-Gal-Gal-Glc-Cer → H+ + UDP + Gal-Gal-Gal-Gal-Gal-Glc-Cer  (Golgi apparatus)
   Genes: B3GNT3

21. Beta-1,4 N-acetylgalactosaminyltransferase, EC 2.4.1.92
   galactosyl glucosyl ceramide + UDP-N-acetyl-D-galactosamine(2-) → H+ + UDP + GA2  (Golgi apparatus)
   Genes: B4GALNT1
   Evidence: PMID 1601877, 8702839

22. Beta-1,3-galactosyltransferase 4, EC 2.4.1.62
   UDP-D-galactose(2-) + GA2 → H+ + UDP + gibberellin A1(1-)  (Golgi apparatus)
   Genes: B3GALT4

23. CMP-N-acetylneuraminate-beta-galactosamide-alpha-2,3-sialyltransferase, Golgi apparatus
   gibberellin A1(1-) + CMP-N-acetyl-beta-neuraminate(2-) → H+ + CMP + GM1b  (Golgi apparatus)
   Genes: ST3GAL2
   Evidence: PMID 9266697

24. Alpha-N-acetylgalactosaminide alpha-2,6-sialyltransferase 3
   CMP-N-acetyl-beta-neuraminate(2-) + GM1b → H+ + CMP + N-acetylneuraminosyl-D-galactosyl-N-acetyl-D-galactosaminyl-(N-acetylneuraminosyl)-D-galactosyl-D-glucosylceramide dianion  (Golgi apparatus)
   Genes: (ST6GALNAC3) or (ST6GALNAC6) or (ST6GALNAC5)

25. Alpha-N-acetylgalactosaminide alpha-2,6-sialyltransferase 2, EC 2.4.99.7
   CMP-N-acetyl-beta-neuraminate(2-) + N-acetylneuraminosyl-D-galactosyl-N-acetyl-D-galactosaminyl-(N-acetylneuraminosyl)-D-galactosyl-D-glucosylceramide dianion → H+ + CMP + GT1aalpha  (Golgi apparatus)
   Genes: ST6GALNAC2

26. Alpha-N-acetylgalactosaminide alpha-2,6-sialyltransferase 2, EC 2.4.99.7
   CMP-N-acetyl-beta-neuraminate(2-) + GT1aalpha → H+ + CMP + GQ1balpha  (Golgi apparatus)
   Genes: ST6GALNAC2

27. Beta-galactoside alpha-2,3-sialyltransferase, EC 2.4.99.8
   CMP-N-acetyl-beta-neuraminate(2-) + N-acetylneuraminosyl-D-galactosyl-N-acetyl-D-galactosaminyl-(N-acetylneuraminosyl)-D-galactosyl-D-glucosylceramide dianion → H+ + CMP + GT1a  (Golgi apparatus)
   Genes: ST8SIA5
   Evidence: PMID 9199191

28. Beta-galactoside alpha-2,3-sialyltransferase, EC 2.4.99.8
   CMP-N-acetyl-beta-neuraminate(2-) + GM1b → H+ + CMP + GD1c  (Golgi apparatus)
   Genes: ST8SIA5
   Evidence: PMID 9199191

29. Alpha-N-acetylgalactosaminide alpha-2,6-sialyltransferase 2, EC 2.4.99.7
   GA2 + CMP-N-acetyl-beta-neuraminate(2-) → H+ + GM2alpha + CMP  (Golgi apparatus)
   Genes: ST6GALNAC2

30. UDP-GlcNAc:betaGal beta-1,3-N-acetylglucosaminyltransferase 3, Golgi apparatus
   UDP-D-galactose(2-) + GM2alpha → H+ + UDP + GM1alpha  (Golgi apparatus)
   Genes: B3GNT3

31. Alpha-N-acetylgalactosaminide alpha-2,6-sialyltransferase 2, EC 2.4.99.7
   GM1alpha + CMP-N-acetyl-beta-neuraminate(2-) → H+ + CMP + GD1beta  (Golgi apparatus)
   Genes: ST6GALNAC2

32. Lactosylceramide alpha-2,3-sialyltransferase, Golgi apparatus, EC 2.4.99.9
   galactosyl glucosyl ceramide + CMP-N-acetyl-beta-neuraminate(2-) → H+ + CMP + alpha-N-acetylneuraminosyl-(2->3)-beta-D-galactosyl-(1->4)-beta-D-glucosylceramide(1-)  (Golgi apparatus)
   Genes: ST3GAL5
   Evidence: PMID 9822625

33. Beta-1,4 N-acetylgalactosaminyltransferase, EC 2.4.1.92
   UDP-N-acetyl-D-galactosamine(2-) + alpha-N-acetylneuraminosyl-(2->3)-beta-D-galactosyl-(1->4)-beta-D-glucosylceramide(1-) → H+ + UDP + N-acetyl-beta-D-galactosaminyl-(1->4)-[alpha-N-acetylneuraminosyl-(2->3)]-beta-D-galactosyl-beta-D-glucosyl-(1<->1)-ceramide anion  (Golgi apparatus)
   Genes: B4GALNT1
   Evidence: PMID 1601877

34. Beta-1,3-galactosyltransferase 4, EC 2.4.1.62
   UDP-D-galactose(2-) + N-acetyl-beta-D-galactosaminyl-(1->4)-[alpha-N-acetylneuraminosyl-(2->3)]-beta-D-galactosyl-beta-D-glucosyl-(1<->1)-ceramide anion → H+ + UDP + ganglioside GM1  (Golgi apparatus)
   Genes: B3GALT4

35. CMP-N-acetylneuraminate-beta-galactosamide-alpha-2,3-sialyltransferase, Golgi apparatus
   ganglioside GM1 + CMP-N-acetyl-beta-neuraminate(2-) → H+ + CMP + N-acetylneuraminosyl-D-galactosyl-N-acetyl-D-galactosaminyl-(N-acetylneuraminosyl)-D-galactosyl-D-glucosylceramide dianion  (Golgi apparatus)
   Genes: ST3GAL2
   Evidence: PMID 9266697

36. Beta-galactoside alpha-2,3-sialyltransferase, EC 2.4.99.8
   CMP-N-acetyl-beta-neuraminate(2-) + alpha-N-acetylneuraminosyl-(2->3)-beta-D-galactosyl-(1->4)-beta-D-glucosylceramide(1-) → H+ + CMP + GD3  (Golgi apparatus)
   Genes: ST8SIA1
   Evidence: PMID 9199191

37. Beta-1,4 N-acetylgalactosaminyltransferase, EC 2.4.1.92
   UDP-N-acetyl-D-galactosamine(2-) + GD3 → H+ + UDP + GD2  (Golgi apparatus)
   Genes: B4GALNT1
   Evidence: PMID 1601877

38. Beta-1,3-galactosyltransferase 4, EC 2.4.1.62
   UDP-D-galactose(2-) + GD2 → H+ + UDP + GD1b  (Golgi apparatus)
   Genes: B3GALT4

39. CMP-N-acetylneuraminate-beta-galactosamide-alpha-2,3-sialyltransferase, Golgi apparatus, EC 2.4.99.4
   GD1b + CMP-N-acetyl-beta-neuraminate(2-) → H+ + CMP + GT1b  (Golgi apparatus)
   Genes: ST3GAL2
   Evidence: PMID 9266697

40. sialytransferase 7 ((alpha-N-acetylneuraminyl 2,3-betagalactosyl-1,3)-N-acetyl galactosaminide alpha-2,6-sialytransferase) F
   CMP-N-acetyl-beta-neuraminate(2-) + GT1b → H+ + CMP + GQ1balpha  (Golgi apparatus)
   Genes: ST6GALNAC6

41. Beta-galactoside alpha-2,3-sialyltransferase, EC 2.4.99.8
   CMP-N-acetyl-beta-neuraminate(2-) + GT1b → H+ + CMP + GQ1b  (Golgi apparatus)
   Genes: ST8SIA5
   Evidence: PMID 9199191

42. Ganglioside O-acetylation
   Acetyl-CoA + GD3 → CoA + 9-O-Acetylated GD3  (Golgi apparatus)
   Genes: SLC33A1
   Note: for humans - seq predicted SLC transporters have been found to have O-acetylation activity on gangliosides NJ

43. Beta-galactoside alpha-2,3-sialyltransferase, EC 2.4.99.8
   CMP-N-acetyl-beta-neuraminate(2-) + GD3 → H+ + CMP + GT3  (Golgi apparatus)
   Genes: ST8SIA5
   Evidence: PMID 9199191

44. Beta-1,4 N-acetylgalactosaminyltransferase, EC 2.4.1.92
   UDP-N-acetyl-D-galactosamine(2-) + GT3 → H+ + UDP + GT2  (Golgi apparatus)
   Genes: B4GALNT1
   Evidence: PMID 1601877

45. Beta-1,3-galactosyltransferase 4, EC 2.4.1.62
   UDP-D-galactose(2-) + GT2 → H+ + UDP + GT1c  (Golgi apparatus)
   Genes: B3GALT4

46. Alpha-N-acetylgalactosaminide alpha-2,6-sialyltransferase 2, EC 2.4.99.7
   GT1c + CMP-N-acetyl-beta-neuraminate(2-) → H+ + CMP + GQ1c  (Golgi apparatus)
   Genes: ST6GALNAC2

47. Alpha-N-acetylgalactosaminide alpha-2,6-sialyltransferase 2, EC 2.4.99.7
   CMP-N-acetyl-beta-neuraminate(2-) + GQ1c → H+ + CMP + GP1c  (Golgi apparatus)
   Genes: ST6GALNAC2

48. Beta-galactoside alpha-2,3-sialyltransferase, EC 2.4.99.8
   CMP-N-acetyl-beta-neuraminate(2-) + GQ1c → H+ + CMP + GP1c alpha  (Golgi apparatus)
   Genes: ST8SIA5
   Evidence: PMID 9199191

49. Ganglioside O-acetylation
   Acetyl-CoA + GT3 → CoA + 9-O-Acetylated GT3  (Golgi apparatus)
   Genes: SLC33A1
   Note: for humans - seq predicted SLC transporters have been found to have O-acetylation activity on gangliosides NJ

50. Galactosylceramide sulfotransferase, EC 2.8.2.11
   D-galactosyl-N-acylsphingosine + (2R,3S,4R,5R)-5-(6-amino-9H-purin-9-yl)-4-hydroxy-2-({[(sulfonatooxy)phosphinato]oxy}methyl)oxolan-3-yl phosphate → H+ + adenosine 3',5'-bismonophosphate(4-) + sulfatide galactocerebroside  (Golgi apparatus)
   Genes: GAL3ST1
   Evidence: PMID 9030544

51. Galactosylceramide sulfotransferase, EC 2.8.2.11
   Digalactosylceramide + (2R,3S,4R,5R)-5-(6-amino-9H-purin-9-yl)-4-hydroxy-2-({[(sulfonatooxy)phosphinato]oxy}methyl)oxolan-3-yl phosphate → H+ + Digalactosylceramidesulfate + adenosine 3',5'-bismonophosphate(4-)  (Golgi apparatus)
   Genes: GAL3ST1
   Evidence: PMID 9030544

52. Ganglioside O-acetylation
   Acetyl-CoA + GD3 → CoA + 9-O-Acetylated GD3  (cytosol)
   Genes: SLC33A1
   Note: for humans - seq predicted SLC transporters have been found to have O-acetylation activity on gangliosides NJ

53. Ganglioside O-acetylation
   Acetyl-CoA + GT3 → CoA + 9-O-Acetylated GT3  (cytosol)
   Genes: SLC33A1
   Note: for humans - seq predicted SLC transporters have been found to have O-acetylation activity on gangliosides NJ

54. Glucosylceramidase, EC 3.2.1.45
   H2O + D-glucosyl-N-acylsphingosine → D-glucose + N-acylsphingosine  (cytosol)
   Genes: (GBA1) or (GBA1) or (GBA1) or (GBA1) or (GBA1)
   Evidence: PMID 15982918

55. Ceramide kinase, EC 2.7.1.138
   ATP + N-acylsphingosine → ADP + H+ + ceramide 1-phosphate(2-)  (cytosol)
   Genes: (CERK) or (CERK)
   Evidence: PMID 11956206

56. Sphingomyelin synthase (homo sapiens)
   Phosphatidylcholine + N-acylsphingosine → diglyceride + sphingomyelin betaine  (cytosol)
   Genes: SGMS1
   Evidence: PMID 14685263

57. sphingomyelin deacylase
   H2O + sphingomyelin betaine → R total + sphingosylphosphorylcholine  (cytosol)
   Evidence: PMID 12069827
   Note: limited details on mechanism, localization, etc. See PMID: 12069827 NJ

58. sphingomyelinase
   H2O + sphingosylphosphorylcholine → H+ + choline phosphate(1-) + sphingosine(1+)  (cytosol)
   Genes: SMPD2
   Evidence: PMID 12069827, 9972865
   Note: reaction details not determined - elucidated from PMID: 9972865, 12069827 NJ

59. S-Adenosyl-L-methionine:phosphodimethylethanolamine N-methyltransferase Glycerophospholipid metabolism EC:2.1.1.103
   S-Adenosyl-L-methionine + Phosphodimethylethanolamine ⇌ S-Adenosyl-L-homocysteine + choline phosphate(1-)  (cytosol)
   Evidence: PMID 2403362

60. S-Adenosyl-L-methionine:methylethanolamine phosphate N-methyltransferase Glycerophospholipid metabolism EC:2.1.1.103
   S-Adenosyl-L-methionine + N-methylethanolaminium phosphate(1-) ⇌ 2 H+ + S-Adenosyl-L-homocysteine + Phosphodimethylethanolamine  (cytosol)
   Evidence: PMID 2403362

61. sphingosine kinase 2, EC 2.7.1.91
   ATP + sphingosine(1+) → ADP + H+ + sphingosine 1-phosphate(1-)  (cytosol)
   Genes: (SPHK2) or (SPHK1)
   Evidence: PMID 10751414

62. sphinganine-1-phosphate palmitaldehyde-lyase Sphingolipid metabolism EC:4.1.2.27
   sphingosine 1-phosphate(1-) → O-phosphonatoethanaminium(1-) + Hexadecenal  (cytosol)
   Genes: SGPL1
   Evidence: PMID 11018465, 2061324, 5432798 Closed in the default model.

63. hexadecanal:NADP+ delta2-oxidoreductase EC:1.3.1.27
   H+ + NADPH + Hexadecenal → NADP+ + hexadecanal  (cytosol) Closed in the default model.

64. galactosidase, alpha, EC 3.2.1.22
   H2O + Digalactosylceramide → D-galactosyl-N-acylsphingosine + D-Galactose  (lysosome)
   Genes: GLA
   Evidence: PMID 11775551, 11828341, 15003450, 2836863

65. Beta-galactosidase, EC 3.2.1.23
   H2O + galactosyl glucosyl ceramide → D-Galactose + D-glucosyl-N-acylsphingosine  (lysosome)
   Genes: (CTSA) and (GLB1) and (GALNS) and (NEU1) or (CTSA) and (GLB1)
   Evidence: PMID 11550799, 1755850, 1794986, 1953646, 2111707, 3143362, 39554, 7213753, 7575473, 8985184, 9020182, 9054950

66. Glucosylceramidase, EC 3.2.1.45
   H2O + D-glucosyl-N-acylsphingosine → N-acylsphingosine + D-glucose  (lysosome)
   Genes: (GBA1) or (GBA1) or (GBA1) or (GBA1) or (GBA1)
   Evidence: PMID 11933202, 12667141

67. N-acetylgalactosaminidase, beta-
   H+ + beta GalNAc globoside + UDP → globoside + UDP-N-acetyl-D-galactosamine(2-)  (lysosome)
   Note: Beta-galactosidase B - no evidence to support this actually happens yet; added by analogy with alpha-galactosidase B (NAGAIy) NJ

68. N-acetylgalactosaminidase, alpha-, EC 3.2.1.49
   H+ + alpha GalNAc globoside + UDP → globoside + UDP-N-acetyl-D-galactosamine(2-)  (lysosome)
   Genes: NAGA
   Evidence: PMID 2174888, 2551294
   Note: Alpha-galactosidase B NJ

69. sphingoid base-phosphate phosphatase (sphinganine 1-phosphatase), endoplasmic reticulum, EC 3.1.3, 3.1.3.-, 3.1.3.4
   H2O + (2S,3R)-2-azaniumyl-3-hydroxyoctadecyl phosphate → phosphate + sphinganine(1+)  (endoplasmic reticulum)
   Genes: SGPP1
   Evidence: PMID 12815058

70. sphingoid base-phosphate phosphatase (sphinganine 1-phosphatase), endoplasmic reticulum, EC 3.1.3.4
   H2O + sphingosine 1-phosphate(1-) → phosphate + sphingosine(1+)  (endoplasmic reticulum)
   Genes: SGPP1
   Evidence: PMID 12815058

71. serine C-palmitoyltransferase, EC 2.3.1.50
   H+ + L-serine + Palmitoyl-CoA (n-C16:0CoA) → CO2 + (2S)-1-hydroxy-3-oxooctadecan-2-aminium + CoA  (cytosol)
   Genes: SPTLC1 and SPTLC2 and SPTLC3

72. 3-Dehydrosphinganine reductase, EC 1.1.1.102
   H+ + NADPH + (2S)-1-hydroxy-3-oxooctadecan-2-aminium → NADP+ + sphinganine(1+)  (cytosol)
   Genes: KDSR

73. dihydrosphingosine N-acyltransferase
   sphinganine(1+) + R total Coenzyme A → H+ + CoA + dihydroceramide  (cytosol)
   Note: CoA transfer not explicitly in rxn (accounted for in Rtotal rxn -> ARTF) NJ

74. dihydroceramide desaturase
   NADP+ + dihydroceramide → H+ + NADPH + N-acylsphingosine  (cytosol)
   Genes: (DEGS1) or (DEGS1) or (DEGS2)
   Evidence: PMID 9188692

75. dihydroceramide desaturase
   dihydroceramide + FAD → N-acylsphingosine + FADH2  (cytosol)
   Genes: (DEGS1) or (DEGS1) or (DEGS2)
   Evidence: PMID 9188692

76. RE2675
   O2 + H+ + NADH + dihydroceramide → 2 H2O + NAD+ + N-acylsphingosine  (cytosol)
   Evidence: PMID 10722759, 10880336, 11937514, 8449895

77. sphingolipid long chain base kinase (sphinganine), EC 2.7.1.91
   ATP + sphinganine(1+) → ADP + H+ + (2S,3R)-2-azaniumyl-3-hydroxyoctadecyl phosphate  (cytosol)
   Genes: (SPHK2) or (SPHK1)
   Evidence: PMID 10751414

78. 3-sn-phosphatidate phosphohydrolase Sphingolipid metabolism EC:3.1.3.4
   H2O + (2S,3R)-2-azaniumyl-3-hydroxyoctadecyl phosphate → phosphate + sphinganine(1+)  (cytosol)
   Genes: PLPP1 or SGPP1 or PLPP2 or PLPP3 or SGPP2
   Evidence: PMID 7575445

79. Sphingosine-1-phosphate lyase 1, EC 4.1.2.27
   (2S,3R)-2-azaniumyl-3-hydroxyoctadecyl phosphate → O-phosphonatoethanaminium(1-) + hexadecanal  (endoplasmic reticulum)
   Genes: SGPL1
   Evidence: PMID 11018465, 14570870

80. Sphingosine-1-phosphate lyase, EC 4.1.2.27
   H2O + sphingosine 1-phosphate(1-) → H+ + O-phosphonatoethanaminium(1-) + Hexadecanoate (n-C16:0)  (endoplasmic reticulum)
   Genes: SGPL1
   Evidence: PMID 11018465, 14570870
   Note: SGPL1 gene as per GeneCards states that hexadecanal is produced - the only way to do this and to maintain charge balance would be to have H2 gas as substrate - remarkably implausible. Due to lack of information to indicate otherwise, added water to breakdown components into ethamp and palmitate NJ

81. sphingomyelin phosphodiesterase 3, neutral membrane (neutral sphingomyelinase II)
   H2O + sphingomyelin betaine → H+ + N-acylsphingosine + choline phosphate(1-)  (Golgi apparatus)
   Genes: (SMPD3) or (SMPD3) or (ENPP7) or (SMPD4)

82. sphingomyelin phosphodiesterase 3, neutral membrane (neutral sphingomyelinase II)
   H2O + sphingomyelin betaine → H+ + N-acylsphingosine + choline phosphate(1-)  (lysosome)
   Genes: (SMPD3) or (SMPD3) or (SMPD1)
   Evidence: PMID 10823942

83. Ceramide glucosyltransferase, EC 2.4.1.80
   N-acylsphingosine + UDPglucose → H+ + D-glucosyl-N-acylsphingosine + UDP  (endoplasmic reticulum)
   Genes: UGCG
   Evidence: PMID 8643456

Genes: KDSR, A4GALT, ARSA, ASAH1, B3GALNT1, B3GALT4, B3GALT5, B3GNT3, CERK, DEGS1, DEGS2, FUT1, GAL3ST1, GALC, B4GALNT1, SLC33A1, GBA1, GBGT1, GLA, CTSA, GLB1, GALNS, NEU1, NAGA, SGPP1, SPTLC1, SPTLC2, SPTLC3, SGPL1, ST3GAL2, ST3GAL5, SPHK2, SPHK1, SMPD3, ENPP7, SMPD4, SMPD1, SMPD2, SGMS1, ST6GALNAC2, ST6GALNAC3, ST6GALNAC6, ST6GALNAC5, ST8SIA1, ST8SIA5, UGCG, PLPP1, PLPP2, PLPP3, SGPP2